Biosynthesis of secondary metabolites - Methylacidiphilum caldifontis (part 2 of 2)
KEGG pathway mcao01110
Organism: Methylacidiphilum caldifontis (Prokaryotes > Bacteria > Verrucomicrobiota > Methylacidiphilum)
Projected from a reference pathway through KEGG orthologs, so not all of it need apply to this organism.

[Further reactions]
Indoleglycerol phosphate <=> Indole. Indoleglycerol phosphate <=> Indole + D-Glyceraldehyde 3-phosphate (R02340, EC 4.2.1.20). Catalysed by tryptophan synthase alpha chain: IT6_05780; tryptophan synthase beta chain: trpB.
L-Methionine <=> S-Adenosyl-L-methionine. Orthophosphate + Diphosphate + S-Adenosyl-L-methionine <=> ATP + L-Methionine + H2O (R00177, EC 2.5.1.6). Catalysed by S-adenosylmethionine synthetase: IT6_03375.
8-Demethyl-8-(2,3-di-O-methyl-alpha-L-rhamnosyl)tetracenomycin C <=> 8-Demethyl-8-(2,3,4-tri-O-methyl-alpha-L-rhamnosyl)tetracenomycin C. S-Adenosyl-L-methionine + 8-Demethyl-8-(2,3-di-O-methyl-alpha-L-rhamnosyl)tetracenomycin C <=> S-Adenosyl-L-homocysteine + 8-Demethyl-8-(2,3,4-tri-O-methyl-alpha-L-rhamnosyl)tetracenomycin C (R10958, EC 2.1.1.307). Catalysed by 8-demethyl-8-(2,3-dimethoxy-alpha-L-rhamnosyl)tetracenomycin-C 4'-O-methyltransferase: IT6_08585.
Chorismate <=> Prephenate (R01715, EC 5.4.99.5). Catalysed by chorismate mutase / prephenate dehydratase: IT6_01820.
Prephenate <=> Phenylpyruvate. Prephenate <=> Phenylpyruvate + H2O + CO2 (R01373, EC 4.2.1.51). Catalysed by chorismate mutase / prephenate dehydratase: IT6_01820.
Phenylpyruvate <=> L-Phenylalanine. L-Phenylalanine + 2-Oxoglutarate <=> Phenylpyruvate + L-Glutamate (R00694, EC 2.6.1.1, 2.6.1.9). Catalysed by aspartate aminotransferase: IT6_00145; histidinol-phosphate aminotransferase: IT6_07265.
Fe-coproporphyrin III <=> Heme. Fe-coproporphyrin III + 2 Hydrogen peroxide <=> Heme + 2 CO2 + 4 H2O (R11522, EC 1.3.98.5). Catalysed by hydrogen peroxide-dependent heme synthase: IT6_02050.
L-Arogenate <=> L-Phenylalanine. L-Arogenate <=> L-Phenylalanine + H2O + CO2 (R00691, EC 4.2.1.51). Catalysed by chorismate mutase / prephenate dehydratase: IT6_01820.
trans,trans-Farnesyl diphosphate <=> di-trans,poly-cis-Undecaprenyl diphosphate. trans,trans-Farnesyl diphosphate + 8 Isopentenyl diphosphate <=> di-trans,poly-cis-Undecaprenyl diphosphate + 8 Diphosphate (R06447, EC 2.5.1.31). Catalysed by undecaprenyl diphosphate synthase: IT6_06500.
trans,trans-Farnesyl diphosphate <=> all-trans-Octaprenyl diphosphate. trans,trans-Farnesyl diphosphate + 5 Isopentenyl diphosphate <=> all-trans-Octaprenyl diphosphate + 5 Diphosphate (R09248, EC 2.5.1.90). Catalysed by octaprenyl-diphosphate synthase: IT6_02015.
S-Farnesyl protein <=> Protein C-terminal S-farnesyl-L-cysteine. S-Farnesyl protein + H2O <=> Protein C-terminal S-farnesyl-L-cysteine + Peptide (R09845, EC 3.4.24.84). Catalysed by STE24 endopeptidase: IT6_09250.
Acyl-carrier protein + Malonyl-CoA <=> Malonyl-[acyl-carrier protein]. Malonyl-CoA + Acyl-carrier protein <=> CoA + Malonyl-[acyl-carrier protein] (R01626, EC 2.3.1.39). Catalysed by [acyl-carrier-protein] S-malonyltransferase: IT6_08165.
Acetyl-CoA <=> Malonyl-CoA. ATP + Acetyl-CoA + HCO3- <=> ADP + Orthophosphate + Malonyl-CoA (R00742, EC 6.4.1.2). Catalysed by acetyl-CoA carboxylase, biotin carboxylase subunit: accC (IT6_07890); acetyl-CoA carboxylase carboxyl transferase subunit alpha: IT6_09110; acetyl-CoA carboxylase carboxyl transferase subunit beta: IT6_09095; acetyl-CoA carboxylase biotin carboxyl carrier protein: accB (IT6_09165).
Acetate <=> Acetyl-CoA. ATP + Acetate + CoA <=> AMP + Diphosphate + Acetyl-CoA (R00235, EC 6.2.1.1). Catalysed by acetyl-CoA synthetase: acs (IT6_07130).
cis-beta-D-Glucosyl-2-hydroxycinnamate <=> cis-2-Hydroxycinnamate. cis-beta-D-Glucosyl-2-hydroxycinnamate + H2O <=> cis-2-Hydroxycinnamate + D-Glucose (R04998, EC 3.2.1.21). Catalysed by beta-glucosidase: bglX (IT6_07140).
Malonyl-CoA <=> Dodecanoyl-[acyl-carrier protein]. Malonyl-CoA + Acetyl-CoA <=> Dodecanoyl-[acyl-carrier protein] (R11671). Catalysed by 3-oxoacyl-[acyl-carrier protein] reductase: IT6_03015, fabG (IT6_08160); enoyl-[acyl-carrier protein] reductase I: IT6_09195; [acyl-carrier-protein] S-malonyltransferase: IT6_08165.
L-Aspartate <=> Oxaloacetate. L-Aspartate + 2-Oxoglutarate <=> Oxaloacetate + L-Glutamate (R00355, EC 2.6.1.1). Catalysed by aspartate aminotransferase: IT6_00145.
Oxaloacetate <=> Phosphoenolpyruvate. ATP + Oxaloacetate <=> ADP + Phosphoenolpyruvate + CO2 (R00341, EC 4.1.1.49). Catalysed by phosphoenolpyruvate carboxykinase (ATP): pckA (IT6_02155).
Pyruvate <=> Phosphoenolpyruvate. ATP + Pyruvate + H2O <=> AMP + Phosphoenolpyruvate + Orthophosphate (R00199, EC 2.7.9.2). Catalysed by pyruvate, water dikinase: ppsA (IT6_06535), ppsA (IT6_09415).
Pyruvate <=> Phosphoenolpyruvate. ATP + Pyruvate <=> ADP + Phosphoenolpyruvate (R00200, EC 2.7.1.40). Catalysed by pyruvate kinase: IT6_06065, pyk (IT6_06810).
Pyruvate <=> Acetyl-CoA. Pyruvate + CoA + NAD+ <=> Acetyl-CoA + CO2 + NADH + H+ (R00209, EC 1.2.1.104). Catalysed by pyruvate dehydrogenase E1 component subunit alpha: pdhA (IT6_01640); pyruvate dehydrogenase E1 component subunit beta: IT6_01645; dihydrolipoyl dehydrogenase: IT6_00830, lpdA; pyruvate dehydrogenase E2 component (dihydrolipoyllysine-residue acetyltransferase): IT6_01655.
Pyruvate <=> Acetyl-CoA. 2 Reduced ferredoxin + Acetyl-CoA + CO2 + 2 H+ <=> 2 Oxidized ferredoxin + Pyruvate + CoA (R01196, EC 1.2.7.1). Catalysed by pyruvate-ferredoxin/flavodoxin oxidoreductase: nifJ (IT6_06035).
4-Coumarate <=> 4-Hydroxystyrene. 4-Coumarate <=> 4-Hydroxystyrene + CO2 (R02952, EC 4.1.1.102). Catalysed by flavin prenyltransferase: IT6_04380.
L-Tyrosine <=> 3-(4-Hydroxyphenyl)pyruvate. L-Tyrosine + 2-Oxoglutarate <=> 3-(4-Hydroxyphenyl)pyruvate + L-Glutamate (R00734, EC 2.6.1.1, 2.6.1.9). Catalysed by aspartate aminotransferase: IT6_00145; histidinol-phosphate aminotransferase: IT6_07265.
Dimethylallyl diphosphate <=> tRNA containing 6-isopentenyladenosine. Dimethylallyl diphosphate + tRNA adenine <=> Diphosphate + tRNA containing 6-isopentenyladenosine (R01122, EC 2.5.1.75). Catalysed by tRNA dimethylallyltransferase: miaA (IT6_07330).
Dimethylallyl diphosphate <=> 1-Hydroxy-2-methyl-2-butenyl 4-diphosphate. Dimethylallyl diphosphate + 2 Oxidized ferredoxin + H2O <=> 1-Hydroxy-2-methyl-2-butenyl 4-diphosphate + 2 Reduced ferredoxin + 2 H+ (R08210, EC 1.17.7.4). Catalysed by 4-hydroxy-3-methylbut-2-en-1-yl diphosphate reductase: IT6_05165.
Chorismate <=> 3-[(1-Carboxyvinyl)oxy]benzoate. Chorismate <=> 3-[(1-Carboxyvinyl)oxy]benzoate + H2O (R10666, EC 4.2.1.151). Catalysed by chorismate dehydratase: IT6_04450.
3-[(1-Carboxyvinyl)oxy]benzoate <=> 6-Amino-6-deoxyfutalosine. S-Adenosyl-L-methionine + 3-[(1-Carboxyvinyl)oxy]benzoate + H2O <=> 6-Amino-6-deoxyfutalosine + L-Methionine + HCO3- (R10667, EC 2.5.1.120). Catalysed by aminodeoxyfutalosine synthase: mqnE (IT6_04370).
Dehypoxanthine futalosine <=> Cyclic dehypoxanthine futalosine. Dehypoxanthine futalosine + S-Adenosyl-L-methionine <=> Cyclic dehypoxanthine futalosine + 5'-Deoxyadenosine + L-Methionine (R08588, EC 1.21.98.1). Catalysed by cyclic dehypoxanthinyl futalosine synthase: mqnC (IT6_04445).
Cyclic dehypoxanthine futalosine <=> 1,4-Dihydroxy-6-naphthoate. Cyclic dehypoxanthine futalosine <=> 1,4-Dihydroxy-6-naphthoate + Glycerone (R08589, EC 4.1.99.29). Catalysed by 5,8-dihydroxy-2-naphthoate synthase: IT6_06120.
Menaquinone <=> Menaquinol. Menaquinone + H+ + NADH <=> Menaquinol + NAD+ (R02964, EC 1.6.5.2). Catalysed by NAD(P)H dehydrogenase (quinone): wrbA (IT6_00365).
6-Amino-6-deoxyfutalosine <=> Futalosine. 6-Amino-6-deoxyfutalosine + H2O <=> Futalosine + Ammonia (R10695, EC 3.5.4.40). Catalysed by aminodeoxyfutalosine deaminase: IT6_10115.
Phylloquinol <=> Phylloquinone. Phylloquinone + NADH + H+ <=> Phylloquinol + NAD+ (R03816, EC 1.6.5.2). Catalysed by NAD(P)H dehydrogenase (quinone): wrbA.
2-Oxoglutarate <=> Succinyl-CoA. 2-Oxoglutarate + CoA + NAD+ <=> Succinyl-CoA + CO2 + NADH + H+ (R08549, EC 1.2.1.105). Catalysed by 2-oxoglutarate dehydrogenase E1 component: IT6_06745; dihydrolipoyl dehydrogenase: IT6_00830, lpdA; 2-oxoglutarate dehydrogenase E2 component (dihydrolipoamide succinyltransferase): odhB (IT6_06750).
L-Glutamate <=> L-Glutamyl 5-phosphate. ATP + L-Glutamate <=> ADP + L-Glutamyl 5-phosphate (R00239, EC 2.7.2.11). Catalysed by glutamate 5-kinase: proB (IT6_02340).
L-Glutamate <=> N-Acetyl-L-glutamate. Acetyl-CoA + L-Glutamate <=> CoA + N-Acetyl-L-glutamate (R00259, EC 2.3.1.1). Catalysed by glutamate N-acetyltransferase / amino-acid N-acetyltransferase: argJ (IT6_05965); amino-acid N-acetyltransferase: argA (IT6_07615).
N-Acetyl-L-glutamate <=> N-Acetyl-L-glutamate 5-phosphate. ATP + N-Acetyl-L-glutamate <=> ADP + N-Acetyl-L-glutamate 5-phosphate (R02649, EC 2.7.2.8). Catalysed by acetylglutamate kinase: argB (IT6_05960).
Heme <=> Heme O. Heme + H2O + trans,trans-Farnesyl diphosphate <=> Heme O + Diphosphate (R07411, EC 2.5.1.141). Catalysed by heme o synthase: cyoE (IT6_10245).
Heme O <=> Heme A. Heme O + H2O + 2 Acceptor <=> Heme A + 2 Reduced acceptor (R07412, EC 1.17.99.9). Catalysed by heme a synthase: IT6_10250.
3-Phospho-D-glycerate <=> 3-Phospho-D-glyceroyl phosphate. ATP + 3-Phospho-D-glycerate <=> ADP + 3-Phospho-D-glyceroyl phosphate (R01512, EC 2.7.2.3). Catalysed by phosphoglycerate kinase: IT6_01520.
3-Phospho-D-glycerate <=> 3-Phosphonooxypyruvate. 3-Phospho-D-glycerate + NAD+ <=> 3-Phosphonooxypyruvate + NADH + H+ (R01513, EC 1.1.1.95). Catalysed by D-3-phosphoglycerate dehydrogenase / 2-oxoglutarate reductase: IT6_00570.
L-Homocysteine <=> L-Methionine. 5-Methyltetrahydrofolate + L-Homocysteine <=> Tetrahydrofolate + L-Methionine (R00946, EC 2.1.1.13). Catalysed by methionine synthase / methylenetetrahydrofolate reductase (NADH): IT6_09245.
2-(2'-Methylthio)ethylmalic acid <=> 3-(2'-Methylthio)ethylmalic acid (R08620, EC 4.2.1.170). Catalysed by 3-isopropylmalate/(R)-2-methylmalate dehydratase large subunit: IT6_02920.
2-Oxo-5-methylthiopentanoic acid <=> Homomethionine. 2-Oxo-5-methylthiopentanoic acid + L-Amino acid <=> Homomethionine + 2-Oxo acid (R08622, EC 2.6.1.-). Catalysed by branched-chain amino acid aminotransferase: ilvE.
L-Homocysteine <=> L-Methionine. 5-Methyltetrahydropteroyltri-L-glutamate + L-Homocysteine <=> Tetrahydropteroyltri-L-glutamate + L-Methionine (R04405, EC 2.1.1.14). Catalysed by 5-methyltetrahydropteroyltriglutamate--homocysteine methyltransferase: metE (IT6_07505).
2-Phospho-D-glycerate <=> Phosphoenolpyruvate. 2-Phospho-D-glycerate <=> Phosphoenolpyruvate + H2O (R00658, EC 4.2.1.11). Catalysed by enolase 1/2/3: eno (IT6_07705).
2-Phospho-D-glycerate <=> 3-Phospho-D-glycerate (R01518, EC 5.4.2.11). Catalysed by 2,3-bisphosphoglycerate-dependent phosphoglycerate mutase: gpmA (IT6_03720).
Ammonia <=> L-Glutamine. L-Glutamine + H2O <=> L-Glutamate + Ammonia (R00256, EC 3.5.1.2, 6.3.5.5). Catalysed by carbamoyl-phosphate synthase large subunit: carB; carbamoyl-phosphate synthase small subunit: carA; phosphoribosylformylglycinamidine synthase subunit PurQ / glutaminase: purQ (IT6_05890).
L-Proline <=> (S)-1-Pyrroline-5-carboxylate. L-Proline + NAD+ <=> (S)-1-Pyrroline-5-carboxylate + NADH + H+ (R01248, EC 1.5.1.2). Catalysed by pyrroline-5-carboxylate reductase: IT6_07195.
L-Proline <=> (S)-1-Pyrroline-5-carboxylate. L-Proline + NADP+ <=> (S)-1-Pyrroline-5-carboxylate + NADPH + H+ (R01251, EC 1.5.1.2). Catalysed by pyrroline-5-carboxylate reductase: IT6_07195.
L-Proline <=> (S)-1-Pyrroline-5-carboxylate. L-Proline + Quinone <=> (S)-1-Pyrroline-5-carboxylate + Hydroquinone (R01253, EC 1.5.5.2). Catalysed by RHH-type transcriptional regulator, proline utilization regulon repressor / proline dehydrogenase / delta 1-pyrroline-5-carboxylate dehydrogenase: putA (IT6_03005).
ATP + Glycerol <=> ADP + sn-Glycerol 3-phosphate (R00847, EC 2.7.1.30). Catalysed by glycerol kinase: glpK (IT6_08905).
CDP-diacylglycerol <=> Phosphatidylserine. CDP-diacylglycerol + L-Serine <=> CMP + Phosphatidylserine (R01800, EC 2.7.8.8). Catalysed by CDP-diacylglycerol---serine O-phosphatidyltransferase: pssA (IT6_06515).
Phosphatidylserine <=> Phosphatidylethanolamine. Phosphatidylserine <=> Phosphatidylethanolamine + CO2 (R02055, EC 4.1.1.65). Catalysed by phosphatidylserine decarboxylase: IT6_06510.
Phosphatidate <=> CDP-diacylglycerol. CTP + Phosphatidate <=> Diphosphate + CDP-diacylglycerol (R01799, EC 2.7.7.41). Catalysed by phosphatidate cytidylyltransferase: IT6_06505.
Phosphatidate <=> 1-Acyl-sn-glycerol 3-phosphate. Phosphatidate + CoA <=> 1-Acyl-sn-glycerol 3-phosphate + Acyl-CoA (R02241, EC 2.3.1.51). Catalysed by 1-acyl-sn-glycerol-3-phosphate acyltransferase: IT6_01445, IT6_09745.
L-Ornithine <=> L-Glutamate 5-semialdehyde. L-Ornithine + 2-Oxoglutarate <=> L-Glutamate 5-semialdehyde + L-Glutamate (R00667, EC 2.6.1.13). Catalysed by ornithine--oxo-acid transaminase: IT6_01875.
L-Glutamate 5-semialdehyde <=> L-Glutamyl 5-phosphate. L-Glutamate 5-semialdehyde + Orthophosphate + NADP+ <=> L-Glutamyl 5-phosphate + NADPH + H+ (R03313, EC 1.2.1.41). Catalysed by glutamate-5-semialdehyde dehydrogenase: IT6_02335.
N-Acetyl-L-glutamate 5-semialdehyde <=> N-Acetyl-L-glutamate 5-phosphate. N-Acetyl-L-glutamate 5-semialdehyde + Orthophosphate + NADP+ <=> N-Acetyl-L-glutamate 5-phosphate + NADPH + H+ (R03443, EC 1.2.1.38). Catalysed by N-acetyl-gamma-glutamyl-phosphate reductase: IT6_05970.
sn-Glycerol 3-phosphate <=> Glycerone phosphate. sn-Glycerol 3-phosphate + NAD+ <=> Glycerone phosphate + NADH + H+ (R00842, EC 1.1.1.94). Catalysed by glycerol-3-phosphate dehydrogenase (NAD(P)+): IT6_07175.
sn-Glycerol 3-phosphate <=> Glycerone phosphate. sn-Glycerol 3-phosphate + NADP+ <=> Glycerone phosphate + NADPH + H+ (R00844, EC 1.1.1.94). Catalysed by glycerol-3-phosphate dehydrogenase (NAD(P)+): IT6_07175.
sn-Glycerol 3-phosphate <=> 1-Acyl-sn-glycerol 3-phosphate. Acyl phosphate + sn-Glycerol 3-phosphate <=> 1-Acyl-sn-glycerol 3-phosphate + Orthophosphate (R12241, EC 2.3.1.275). Catalysed by acyl phosphate:glycerol-3-phosphate acyltransferase: plsY (IT6_07180).
D-Ribulose 5-phosphate <=> D-Xylulose 5-phosphate (R01529, EC 5.1.3.1). Catalysed by ribulose-phosphate 3-epimerase: IT6_03690, IT6_08350.
2-Polyprenyl-6-methoxy-1,4-benzoquinone <=> 2-Polyprenyl-3-methyl-6-methoxy-1,4-benzoquinone. 2-Polyprenyl-6-methoxy-1,4-benzoquinone + S-Adenosyl-L-methionine <=> 2-Polyprenyl-3-methyl-6-methoxy-1,4-benzoquinone + S-Adenosyl-L-homocysteine (R08774). Catalysed by demethylmenaquinone methyltransferase / 2-methoxy-6-polyprenyl-1,4-benzoquinol methylase: IT6_01135.
D-Fructose 6-phosphate <=> D-Fructose 1,6-bisphosphate. ATP + D-Fructose 6-phosphate <=> ADP + D-Fructose 1,6-bisphosphate (R00756, EC 2.7.1.11). Catalysed by ATP-dependent phosphofructokinase / diphosphate-dependent phosphofructokinase: IT6_05175.
D-Fructose 1,6-bisphosphate <=> Glycerone phosphate + D-Glyceraldehyde 3-phosphate (R01068, EC 4.1.2.13). Catalysed by fructose-bisphosphate aldolase, class II: IT6_07600; fructose-bisphosphate aldolase / 6-deoxy-5-ketofructose 1-phosphate synthase: IT6_05205.
D-Glyceraldehyde 3-phosphate <=> Glycerone phosphate (R01015, EC 5.3.1.1). Catalysed by triosephosphate isomerase (TIM): IT6_01525.
D-Glyceraldehyde 3-phosphate <=> 3-Phospho-D-glyceroyl phosphate. D-Glyceraldehyde 3-phosphate + Orthophosphate + NAD+ <=> 3-Phospho-D-glyceroyl phosphate + NADH + H+ (R01061, EC 1.2.1.12). Catalysed by glyceraldehyde 3-phosphate dehydrogenase (phosphorylating): gap (IT6_01515).
D-Glyceraldehyde 3-phosphate + D-Fructose 6-phosphate <=> D-Erythrose 4-phosphate + D-Xylulose 5-phosphate. D-Fructose 6-phosphate + D-Glyceraldehyde 3-phosphate <=> D-Erythrose 4-phosphate + D-Xylulose 5-phosphate (R01067, EC 2.2.1.1). Catalysed by transketolase: tkt (IT6_00545).
D-Glyceraldehyde 3-phosphate + Sedoheptulose 7-phosphate <=> D-Xylulose 5-phosphate + D-Ribose 5-phosphate. Sedoheptulose 7-phosphate + D-Glyceraldehyde 3-phosphate <=> D-Ribose 5-phosphate + D-Xylulose 5-phosphate (R01641, EC 2.2.1.1). Catalysed by transketolase: tkt.
D-Ribose 5-phosphate <=> 5-Phospho-alpha-D-ribose 1-diphosphate. ATP + D-Ribose 5-phosphate <=> AMP + 5-Phospho-alpha-D-ribose 1-diphosphate (R01049, EC 2.7.6.1). Catalysed by ribose-phosphate pyrophosphokinase: IT6_03395.
D-Ribose 5-phosphate <=> D-Ribulose 5-phosphate (R01056, EC 5.3.1.6). Catalysed by ribose 5-phosphate isomerase B: rpiB (IT6_07230).
D-Glyceraldehyde 3-phosphate + Sedoheptulose 7-phosphate <=> D-Erythrose 4-phosphate + D-Fructose 6-phosphate. Sedoheptulose 7-phosphate + D-Glyceraldehyde 3-phosphate <=> D-Erythrose 4-phosphate + D-Fructose 6-phosphate (R08575, EC 2.2.1.2). Catalysed by transaldolase: tal (IT6_01165).
D-Fructose 6-phosphate <=> D-Fructose 1,6-bisphosphate. D-Fructose 1,6-bisphosphate + H2O <=> D-Fructose 6-phosphate + Orthophosphate (R00762, EC 3.1.3.11). Catalysed by fructose-1,6-bisphosphatase I / sedoheptulose-1,7-bisphosphatase: IT6_08965; fructose-1,6-bisphosphatase II: glpX (IT6_00185).
D-Fructose 1,6-bisphosphate <=> 6-Deoxy-5-ketofructose 1-phosphate. Methylglyoxal + D-Fructose 1,6-bisphosphate <=> D-Glyceraldehyde 3-phosphate + 6-Deoxy-5-ketofructose 1-phosphate (R10049, EC 2.2.1.11). Catalysed by fructose-bisphosphate aldolase / 6-deoxy-5-ketofructose 1-phosphate synthase: IT6_05205.
D-Fructose 6-phosphate <=> D-Fructose 1,6-bisphosphate. Diphosphate + D-Fructose 6-phosphate <=> Orthophosphate + D-Fructose 1,6-bisphosphate (R00764, EC 2.7.1.90). Catalysed by ATP-dependent phosphofructokinase / diphosphate-dependent phosphofructokinase: IT6_05175.
2-Oxoadipate <=> Glutaryl-CoA. 2-Oxoadipate + CoA + NAD+ <=> Glutaryl-CoA + CO2 + NADH + H+ (R01933, EC 1.2.1.-). Catalysed by dihydrolipoyl dehydrogenase: IT6_00830, lpdA; 2-oxoglutarate dehydrogenase E2 component (dihydrolipoamide succinyltransferase): odhB.
Indole <=> L-Tryptophan. L-Serine + Indole <=> L-Tryptophan + H2O (R00674, EC 4.2.1.20). Catalysed by tryptophan synthase alpha chain: IT6_05780; tryptophan synthase beta chain: trpB.
L-Arginine <=> Agmatine. L-Arginine <=> Agmatine + CO2 (R00566, EC 4.1.1.19). Catalysed by arginine decarboxylase: speA (IT6_05120).
Agmatine <=> N-Carbamoylputrescine. Agmatine + H2O <=> N-Carbamoylputrescine + Ammonia (R01416, EC 3.5.3.12). Catalysed by agmatine deiminase: IT6_01805.
Prephenate <=> 3-(4-Hydroxyphenyl)pyruvate. Prephenate + NAD+ <=> 3-(4-Hydroxyphenyl)pyruvate + CO2 + NADH + H+ (R01728, EC 1.3.1.12). Catalysed by prephenate dehydrogenase: IT6_07260.
Isocitrate <=> Oxalosuccinate. Isocitrate + NADP+ <=> Oxalosuccinate + NADPH + H+ (R01899, EC 1.1.1.42). Catalysed by isocitrate dehydrogenase: IT6_01920.
Oxalosuccinate <=> 2-Oxoglutarate. Oxalosuccinate <=> 2-Oxoglutarate + CO2 (R00268, EC 1.1.1.42). Catalysed by isocitrate dehydrogenase: IT6_01920.
(S)-Malate <=> Fumarate. (S)-Malate <=> Fumarate + H2O (R01082, EC 4.2.1.2). Catalysed by fumarate hydratase, class II: fumC (IT6_02425).
D-Glucose 1-phosphate <=> alpha-D-Glucose 6-phosphate (R00959, EC 5.4.2.2). Catalysed by phosphoglucomutase: IT6_05195.
alpha-D-Glucose 6-phosphate <=> beta-D-Glucose 6-phosphate (R02739, EC 5.3.1.9). Catalysed by glucose-6-phosphate isomerase: pgi (IT6_01595).
beta-D-Glucose 6-phosphate <=> D-Glucono-1,5-lactone 6-phosphate. beta-D-Glucose 6-phosphate + NADP+ <=> D-Glucono-1,5-lactone 6-phosphate + NADPH + H+ (R02736, EC 1.1.1.363, 1.1.1.49). Catalysed by glucose-6-phosphate 1-dehydrogenase: zwf (IT6_07520), zwf (IT6_09975).
D-Glucono-1,5-lactone 6-phosphate <=> 6-Phospho-D-gluconate. D-Glucono-1,5-lactone 6-phosphate + H2O <=> 6-Phospho-D-gluconate (R02035, EC 3.1.1.31). Catalysed by 6-phosphogluconolactonase: pgl (IT6_09980).
6-Phospho-D-gluconate <=> D-Ribulose 5-phosphate. 6-Phospho-D-gluconate + NADP+ <=> D-Ribulose 5-phosphate + CO2 + NADPH + H+ (R01528, EC 1.1.1.44). Catalysed by 6-phosphogluconate dehydrogenase: gndA (IT6_07235).
6-Phospho-D-gluconate <=> D-Ribulose 5-phosphate. 6-Phospho-D-gluconate + NAD+ <=> D-Ribulose 5-phosphate + CO2 + NADH + H+ (R10221, EC 1.1.1.343). Catalysed by 6-phosphogluconate dehydrogenase: gndA.
beta-D-Glucose 6-phosphate <=> D-Glucono-1,5-lactone 6-phosphate. beta-D-Glucose 6-phosphate + NAD+ <=> D-Glucono-1,5-lactone 6-phosphate + NADH + H+ (R10907, EC 1.1.1.363). Catalysed by glucose-6-phosphate 1-dehydrogenase: zwf.
alpha-D-Glucose 6-phosphate <=> beta-D-Fructose 6-phosphate (R02740, EC 5.3.1.9). Catalysed by glucose-6-phosphate isomerase: pgi.
alpha-D-Glucose 6-phosphate <=> D-Fructose 6-phosphate (R13199, EC 5.3.1.9). Catalysed by glucose-6-phosphate isomerase: pgi.
D-Glucose 1-phosphate <=> D-Glucose 6-phosphate (R08639, EC 5.4.2.2). Catalysed by phosphoglucomutase: IT6_05195.
D-Glucose 6-phosphate <=> D-Glucose. ATP + D-Glucose <=> ADP + D-Glucose 6-phosphate (R00299, EC 2.7.1.2). Catalysed by glucokinase: glk (IT6_04800).
D-Glucose 6-phosphate <=> D-Fructose 6-phosphate (R00771, EC 5.3.1.9). Catalysed by glucose-6-phosphate isomerase: pgi.
1D-myo-Inositol 3-phosphate <=> myo-Inositol. 1D-myo-Inositol 3-phosphate + H2O <=> myo-Inositol + Orthophosphate (R01187, EC 3.1.3.25). Catalysed by myo-inositol-1(or 4)-monophosphatase: IT6_05905.
Starch <=> D-Glucose 1-phosphate. Starch + Orthophosphate <=> Amylose + D-Glucose 1-phosphate (R02111, EC 2.4.1.1). Catalysed by glycogen phosphorylase: glgP (IT6_02435), IT6_03435, glgP (IT6_07495); 4-alpha-glucanotransferase: IT6_01900; 4-alpha-glucanotransferase: IT6_00265, IT6_04480.
Starch <=> Maltose + Dextrin. Starch <=> Dextrin + Maltose (R02112, EC 3.2.1.1). Catalysed by maltose alpha-D-glucosyltransferase / alpha-amylase: treS (IT6_01580).
Maltodextrin <=> Maltose. Maltodextrin + H2O <=> Maltose (R11262, EC 3.2.1.1). Catalysed by maltose alpha-D-glucosyltransferase / alpha-amylase: treS.
Succinate <=> Succinyl-CoA. ATP + Succinate + CoA <=> ADP + Orthophosphate + Succinyl-CoA (R00405, EC 6.2.1.5). Catalysed by succinyl-CoA synthetase alpha subunit: sucD (IT6_01455); succinyl-CoA synthetase beta subunit: sucC (IT6_01460).
Succinate <=> Fumarate. Quinone + Succinate <=> Hydroquinone + Fumarate (R02164, EC 1.3.5.1). Catalysed by succinate dehydrogenase flavoprotein subunit: IT6_07970; succinate dehydrogenase iron-sulfur subunit: IT6_07975; succinate dehydrogenase cytochrome b subunit: IT6_07965.
Aminofructose 6-phosphate <=> Iminoerythrose 4-phosphate. Aminofructose 6-phosphate + D-Ribose 5-phosphate <=> Iminoerythrose 4-phosphate + Sedoheptulose 7-phosphate (R06590, EC 2.2.1.1). Catalysed by transketolase: tkt.
AMP <=> ADP. ATP + AMP <=> 2 ADP (R00127, EC 2.7.4.3). Catalysed by adenylate kinase: IT6_02285.
IMP <=> 1-(5'-Phosphoribosyl)-5-formamido-4-imidazolecarboxamide. IMP + H2O <=> 1-(5'-Phosphoribosyl)-5-formamido-4-imidazolecarboxamide (R01127, EC 3.5.4.10). Catalysed by phosphoribosylaminoimidazolecarboxamide formyltransferase / IMP cyclohydrolase: purH (IT6_01145).
IMP <=> Xanthosine 5'-phosphate. IMP + NAD+ + H2O <=> Xanthosine 5'-phosphate + NADH + H+ (R01130, EC 1.1.1.205). Catalysed by IMP dehydrogenase: IT6_07445.
Xanthosine 5'-phosphate <=> Xanthine. Xanthosine 5'-phosphate + Diphosphate <=> Xanthine + 5-Phospho-alpha-D-ribose 1-diphosphate (R02142, EC 2.4.2.8). Catalysed by hypoxanthine phosphoribosyltransferase: hpt (IT6_09135).
Sulfate <=> Adenylyl sulfate. ATP + Sulfate <=> Diphosphate + Adenylyl sulfate (R00529, EC 2.7.7.4). Catalysed by bifunctional enzyme CysN/CysC: cysC (IT6_04250); sulfate adenylyltransferase subunit 2: IT6_04245.
Ethanol <=> Acetaldehyde. Ethanol + NAD+ <=> Acetaldehyde + NADH + H+ (R00754, EC 1.1.1.1). Catalysed by alcohol dehydrogenase, propanol-preferring: IT6_07540, IT6_08300.
5-Phosphoribosylamine <=> 5-Phospho-alpha-D-ribose 1-diphosphate. 5-Phosphoribosylamine + Diphosphate + L-Glutamate <=> L-Glutamine + 5-Phospho-alpha-D-ribose 1-diphosphate + H2O (R01072, EC 2.4.2.14). Catalysed by amidophosphoribosyltransferase: IT6_00760.
L-Leucine <=> 4-Methyl-2-oxopentanoate. L-Leucine + 2-Oxoglutarate <=> 4-Methyl-2-oxopentanoate + L-Glutamate (R01090, EC 2.6.1.42). Catalysed by branched-chain amino acid aminotransferase: ilvE.
beta-D-Glucose <=> beta-D-Glucose 6-phosphate. ATP + beta-D-Glucose <=> ADP + beta-D-Glucose 6-phosphate (R01600, EC 2.7.1.2). Catalysed by glucokinase: glk.
Apo-[acyl-carrier protein] <=> Acyl-carrier protein. CoA + Apo-[acyl-carrier protein] <=> Adenosine 3',5'-bisphosphate + Acyl-carrier protein (R01625, EC 2.7.8.7). Catalysed by holo-[acyl-carrier protein] synthase: acpS (IT6_02845).
alpha-D-Glucose <=> alpha-D-Glucose 6-phosphate. ATP + alpha-D-Glucose <=> ADP + alpha-D-Glucose 6-phosphate (R01786, EC 2.7.1.2). Catalysed by glucokinase: glk.
N-Acetylornithine <=> N-Acetyl-L-glutamate 5-semialdehyde. N-Acetylornithine + 2-Oxoglutarate <=> N-Acetyl-L-glutamate 5-semialdehyde + L-Glutamate (R02283, EC 2.6.1.11). Catalysed by acetylornithine/N-succinyldiaminopimelate aminotransferase: IT6_05955.
Prunasin <=> Mandelonitrile. Prunasin + H2O <=> Mandelonitrile + D-Glucose (R02558, EC 3.2.1.21). Catalysed by beta-glucosidase: bglX.
Prunasin <=> Amygdalin. Prunasin + D-Glucose <=> Amygdalin + H2O (R02985, EC 3.2.1.21). Catalysed by beta-glucosidase: bglX.
5-Phosphoribosylamine <=> 5'-Phosphoribosylglycinamide. ATP + 5-Phosphoribosylamine + Glycine <=> ADP + Orthophosphate + 5'-Phosphoribosylglycinamide (R04144, EC 6.3.4.13). Catalysed by phosphoribosylamine---glycine ligase: purD (IT6_08805).
5'-Phosphoribosylglycinamide <=> 5'-Phosphoribosyl-N-formylglycinamide. 10-Formyltetrahydrofolate + 5'-Phosphoribosylglycinamide <=> Tetrahydrofolate + 5'-Phosphoribosyl-N-formylglycinamide (R04325, EC 2.1.2.2). Catalysed by phosphoribosylglycinamide formyltransferase 1: IT6_02415.
5'-Phosphoribosyl-N-formylglycinamide <=> 2-(Formamido)-N1-(5'-phosphoribosyl)acetamidine. ATP + 5'-Phosphoribosyl-N-formylglycinamide + L-Glutamine + H2O <=> ADP + Orthophosphate + 2-(Formamido)-N1-(5'-phosphoribosyl)acetamidine + L-Glutamate (R04463, EC 6.3.5.3). Catalysed by phosphoribosylformylglycinamidine synthase subunit PurS: purS (IT6_05885); phosphoribosylformylglycinamidine synthase subunit PurQ / glutaminase: purQ; phosphoribosylformylglycinamidine synthase subunit PurL: purL (IT6_02985).
2-(Formamido)-N1-(5'-phosphoribosyl)acetamidine <=> Aminoimidazole ribotide. ATP + 2-(Formamido)-N1-(5'-phosphoribosyl)acetamidine <=> ADP + Orthophosphate + Aminoimidazole ribotide (R04208, EC 6.3.3.1). Catalysed by phosphoribosylformylglycinamidine cyclo-ligase: IT6_00755.
Aminoimidazole ribotide <=> 5-Carboxyamino-1-(5-phospho-D-ribosyl)imidazole. ATP + Aminoimidazole ribotide + HCO3- <=> ADP + Orthophosphate + 5-Carboxyamino-1-(5-phospho-D-ribosyl)imidazole (R07404, EC 6.3.4.18). Catalysed by 5-(carboxyamino)imidazole ribonucleotide synthase: IT6_04870.
5-Carboxyamino-1-(5-phospho-D-ribosyl)imidazole <=> 1-(5-Phospho-D-ribosyl)-5-amino-4-imidazolecarboxylate (R07405, EC 5.4.99.18). Catalysed by 5-(carboxyamino)imidazole ribonucleotide mutase: purE (IT6_04875).
1-(5-Phospho-D-ribosyl)-5-amino-4-imidazolecarboxylate <=> 1-(5'-Phosphoribosyl)-5-amino-4-(N-succinocarboxamide)-imidazole. ATP + 1-(5-Phospho-D-ribosyl)-5-amino-4-imidazolecarboxylate + L-Aspartate <=> ADP + Orthophosphate + 1-(5'-Phosphoribosyl)-5-amino-4-(N-succinocarboxamide)-imidazole (R04591, EC 6.3.2.6). Catalysed by phosphoribosylaminoimidazole-succinocarboxamide synthase: IT6_10385.
1-(5'-Phosphoribosyl)-5-amino-4-(N-succinocarboxamide)-imidazole <=> 1-(5'-Phosphoribosyl)-5-amino-4-imidazolecarboxamide. 1-(5'-Phosphoribosyl)-5-amino-4-(N-succinocarboxamide)-imidazole <=> Fumarate + 1-(5'-Phosphoribosyl)-5-amino-4-imidazolecarboxamide (R04559, EC 4.3.2.2). Catalysed by adenylosuccinate lyase: IT6_05880.
1-(5'-Phosphoribosyl)-5-amino-4-imidazolecarboxamide <=> 1-(5'-Phosphoribosyl)-5-formamido-4-imidazolecarboxamide. 10-Formyltetrahydrofolate + 1-(5'-Phosphoribosyl)-5-amino-4-imidazolecarboxamide <=> Tetrahydrofolate + 1-(5'-Phosphoribosyl)-5-formamido-4-imidazolecarboxamide (R04560, EC 2.1.2.3). Catalysed by phosphoribosylaminoimidazolecarboxamide formyltransferase / IMP cyclohydrolase: purH.
2-Octaprenyl-6-methoxy-1,4-benzoquinone <=> 2-Octaprenyl-3-methyl-6-methoxy-1,4-benzoquinone. 2-Octaprenyl-6-methoxy-1,4-benzoquinone + S-Adenosyl-L-methionine <=> 2-Octaprenyl-3-methyl-6-methoxy-1,4-benzoquinone + S-Adenosyl-L-homocysteine (R04990). Catalysed by demethylmenaquinone methyltransferase / 2-methoxy-6-polyprenyl-1,4-benzoquinol methylase: IT6_01135.
Diplopterol <=> Squalene. Squalene + H2O <=> Diplopterol (R07323, EC 4.2.1.129). Catalysed by squalene-hopene/tetraprenyl-beta-curcumene cyclase: shc (IT6_08020).
Enzyme N6-(dihydrolipoyl)lysine + NAD+ <=> Enzyme N6-(lipoyl)lysine + NADH + H+ (R07618, EC 1.8.1.4). Catalysed by dihydrolipoyl dehydrogenase: IT6_00830, lpdA.

[Other genes on the map]
plsX (IT6_00775): phosphate acyltransferase PlsX [K03621; EC 2.3.1.274]
IT6_01810: carbon-nitrogen hydrolase [K12251; EC 3.5.1.53]

[Modules complete in this genome]
Lysine biosynthesis, DAP aminotransferase pathway, aspartate => lysine (M00527)
Valine/isoleucine biosynthesis, pyruvate => valine / 2-oxobutanoate => isoleucine (M00019)
Cysteine biosynthesis, serine => cysteine (M00021)
Shikimate pathway, phosphoenolpyruvate + erythrose-4P => chorismate (M00022)
Tryptophan biosynthesis, chorismate => tryptophan (M00023)
Glyoxylate cycle (M00012)
Threonine biosynthesis, aspartate => homoserine => threonine (M00018)
Trehalose biosynthesis, D-glucose-1P => trehalose (M00565)
Leucine biosynthesis, 2-oxoisovalerate => 2-oxoisocaproate (M00432)

[Related pathways]
Glycolysis / Gluconeogenesis; Citrate cycle (TCA cycle); Pentose phosphate pathway; Ascorbate and aldarate metabolism; Ubiquinone and other terpenoid-quinone biosynthesis; Arginine biosynthesis; Purine metabolism; Alanine, aspartate and glutamate metabolism; Glycine, serine and threonine metabolism; Monobactam biosynthesis; Cysteine and methionine metabolism; Valine, leucine and isoleucine degradation; Valine, leucine and isoleucine biosynthesis; Lysine biosynthesis; Carbapenem biosynthesis; Histidine metabolism; Phenylalanine, tyrosine and tryptophan biosynthesis; Novobiocin biosynthesis; Cyanoamino acid metabolism; Starch and sucrose metabolism; Streptomycin biosynthesis; Polyketide sugar unit biosynthesis; Acarbose and validamycin biosynthesis; Glycerophospholipid metabolism; Glyoxylate and dicarboxylate metabolism; Butanoate metabolism; Riboflavin metabolism; Pantothenate and CoA biosynthesis; Porphyrin metabolism; Terpenoid backbone biosynthesis; Sesquiterpenoid and triterpenoid biosynthesis; Biosynthesis of various plant secondary metabolites
